A KEGG organism pathway
Organism: Perognathus longimembris pacificus (Pacific pocket mouse) (Eukaryotes > Animals > Mammals > Rodents)
The steps and any description are KEGG's general ones. This genome's genes are matched to them by orthology.

Reactions
- epsilon-Caprolactone => 6-Hydroxyhexanoic acid. epsilon-Caprolactone + H2O <=> 6-Hydroxyhexanoic acid (R03751, EC 3.1.1.17). Catalysed by gluconolactonase: Rgn (125343866).
- 6-Hydroxyhexanoic acid => Adipate semialdehyde. 6-Hydroxyhexanoic acid + NADP+ <=> Adipate semialdehyde + NADPH + H+ (R05231, EC 1.1.1.2). Catalysed by alcohol dehydrogenase (NADP+): Akr1a1 (125355081).
- 1-Hydroxymethylnaphthalene => 1-Naphthaldehyde. 1-Hydroxymethylnaphthalene + NAD+ <=> 1-Naphthaldehyde + NADH + H+ (R06917, EC 1.1.1.1). Catalysed by S-(hydroxymethyl)glutathione dehydrogenase / alcohol dehydrogenase: Adh5 (125341661).
- (2-Naphthyl)methanol => 2-Naphthaldehyde. (2-Naphthyl)methanol + NAD+ <=> 2-Naphthaldehyde + NADH + H+ (R06927, EC 1.1.1.1). Catalysed by S-(hydroxymethyl)glutathione dehydrogenase / alcohol dehydrogenase: Adh5.

The pathway described above: Degradation of aromatic compounds - Perognathus longimembris pacificus (Pacific pocket mouse)
KEGG pathway plop01220
Class: Pathway map
